One subsystem of 813.94 (emmamglass/Bacterial_Pathogens_GENRE_Database), a genome-scale metabolic model of Chlamydia trachomatis: 11 reactions and 11 genes.
The model file names no subsystems; reactions are grouped by the subsystem or pathway that their identifiers have in BiGG, VMH, KEGG or MetaCyc, so a group may be only a fragment of its pathway.
Identifiers like bacc:BRDCF_p905 are KEGG genes, often of other species, which seem to stand in for this genome's matching genes.

1. Udp-2,3-Bis(3-Hydroxytetradecanoyl)Glucosamine:2,3-Bis-(3-Hydroxytetradecanoyl)-Alpha-D-Glucosaminyl-1-Phosphate 2,3-Bis(3-Hydroxytetradecanoyl)-Glucosaminyltransferase, EC 2.4.1.182
   UDP-2,3-bis(3-hydroxytetradecanoyl)glucosamine + Lipid X <=> Lipid A disaccharide + UDP  (cytosol)
   Genes: bacc:BRDCF_p905 or ctrd:SOTOND1_00433

2. Lipid-A 4'-Kinase, EC 2.7.1.130
   Lipid A disaccharide + ATP <=> Lipid IV(A) + ADP + H+  (cytosol)
   Genes: ctrd:SOTOND1_00424

3. Cmp-3-Deoxy-D-Manno-Oct-2-Ulosonate:Lipid Iva 3-Deoxy-D-Manno-Oct-2-Ulosonate Transferase, EC 2.4.99.12
   CMP-KDO + Lipid IV(A) <=> KDO-lipid IV(A) + CMP + H+  (cytosol)
   Genes: ctr:CT_208

4. Cmp-3-Deoxy-D-Manno-Oct-2-Ulosonate:(Kdo)-Lipid Iva 3-Deoxy-D-Manno-Oct-2-Ulosonate Transferase, EC 2.4.99.13
   KDO-lipid IV(A) + CMP-KDO <=> kdo2-lipid iva + CMP + H+  (cytosol)
   Genes: ctr:CT_208

5. LAUROYLACYLTRAN-RXN, EC 2.3.1.-, 2.3.1.241
   kdo2-lipid iva + Dodecanoyl-ACP <=> Lauroyl-KDO2-lipid IV(A) + ACP  (cytosol)
   Genes: ctrd:SOTOND1_00011

6. Endotoxin Synthesis (myristoyl transferase), EC 2.3.1.-
   kdo2-lipid a + ACP <=> Lauroyl-KDO2-lipid IV(A) + Myristoyl-ACP  (cytosol)
   Genes: btrh:F543_17070

7. (R)-3-Hydroxytetradecanoly-[Acyl-Carrier-Protein]:Udp-N-Acetyl-Glucosamine 3-O-(3-Hydroxytetradecanoyl)Transferase, EC 2.3.1.129
   UDP-N-acetylglucosamine + H+ + HMA <=> UDP-3-O-(beta-hydroxymyristoyl)-N-acetylglucosamine + ACP  (cytosol)
   Genes: ctrd:SOTOND1_00565

8. LpxC deacetylase, EC 3.5.1.108
   H2O + UDP-3-O-(beta-hydroxymyristoyl)-N-acetylglucosamine <=> Acetate + UDP-3-O-(beta-hydroxymyristoyl)-D-glucosamine  (cytosol)
   Genes: ctrd:SOTOND1_00567

9. (3R)-3-Hydroxymyristoyl-[Acyl-Carrier Protein]:Udp-3-O-[(3R)-3-Hydroxymyristoyl]-Alpha-D-Glucosamine N-Acetyltransferase, EC 2.3.1.191
   UDP-2,3-bis(3-hydroxytetradecanoyl)glucosamine + ACP <=> UDP-3-O-(beta-hydroxymyristoyl)-D-glucosamine + HMA  (cytosol)
   Genes: ctr:CT_243

10. CTP:3-deoxy-D-manno-octulosonate cytidylyltransferase, EC 2.7.7.38
   KDO + CTP => CMP-KDO + PPi + H+  (cytosol)
   Genes: ctr:CT_182

11. 2-Dehydro-3-deoxy-D-octonate-8-phosphate, EC 2.5.1.55, 4.1.2.16
   H2O + Phosphoenolpyruvate + D-Arabinose5-phosphate => 3-Deoxy-D-manno-octulosonate8-phosphate + Phosphate  (cytosol)
   Genes: ctrd:SOTOND1_00696

Subsystem: Lipopolysaccharide biosynthesis